One subsystem of Prevotella_sp._TF2-5_[PrespTF25_FD]-draft (thh32/MiMiC2), a genome-scale metabolic model of Prevotella sp.: 5 reactions and 1 gene.

- Glucose-1-phosphate <-> D-glucose-6-phosphate in the cytosol. alpha-D-Glucose 1-phosphate 1,6-phosphomutase (EC 5.4.2.2, 2.7.5.1), encoded by scaffold00006_104575_103238.
- Ribose 1-phosphate <-> ribose-5-phosphate in the cytosol. D-Ribose 1,5-phosphomutase (EC 5.4.2.2, 2.7.5.1), encoded by scaffold00006_104575_103238.
- alpha-D-Hexose 1-phosphate <-> alpha-D-Hexose 6-phosphate in the cytosol. alpha-D-Hexose 1-phosphate 1,6-phosphomutase (EC 5.4.2.2, 2.7.5.1), encoded by scaffold00006_104575_103238.
- Glucose-1-phosphate <-> beta-D-Glucose 6-phosphate in the cytosol. alpha-D-glucose 1,6-phosphomutase (EC 5.4.2.2, 2.7.5.1), encoded by scaffold00006_104575_103238.
- Ribose 1-phosphate <-> alpha-D-Ribose 5-phosphate in the cytosol. D-Ribose 1,5-phosphomutase (EC 5.4.2.2, 2.7.5.1), encoded by scaffold00006_104575_103238.

Subsystem: starch biosynthesis